TBhypo3815_SEED_model (celawson87/reverseEcology): Porphyrin and chlorophyll metabolism
Organism: an organism or community that the file does not name
21 reactions and 22 genes.
The model file names no subsystems; reactions are grouped by the subsystem or pathway that their identifiers have in BiGG, VMH, KEGG or MetaCyc, so a group may be only a fragment of its pathway.

reaction | equation | compartment | EC | gene rule | PMID
rxn02897_c0: Nicotinate-nucleotide:dimethylbenzimidazole | Dimethylbenzimidazole + Nicotinate ribonucleotide <=> H+ + Niacin + alpha-Ribazole 5'-phosphate | cytosol_0 | 2.4.2.21 | TBhypo3815_CDS_3444 or TBhypo3815_CDS_3773 | -
rxn00029_c0: 5-Aminolevulinate hydro-lyase(adding 5-aminolevulinate and | 2 5-Aminolevulinate => H+ + 2 H2O + Porphobilinogen | cytosol_0 | 4.2.1.24 | TBhypo3815_CDS_3217 | -
rxn03384_c0: Uroporphyrinogen I carboxy-lyase | 4 H+ + UroporphyrinogenI <=> CoproporphyrinogenI + 4 CO2 | cytosol_0 | 4.1.1.37 | TBhypo3815_CDS_2538 | -
rxn08194_c0: cob(I)alamin adenosyltransferase | ATP + Cbl <=> Triphosphate + Calomide | cytosol_0 | 2.5.1.17 | TBhypo3815_CDS_3208 | -
rxn05029_c0: ATP:cobinamide Cobeta-adenosyltransferase | ATP + Cobinamide <=> Adenosyl cobinamide + Triphosphate | cytosol_0 | 2.5.1.17 | TBhypo3815_CDS_3208 | -
rxn03535_c0: ATP:cob(I)yrinic acid-a,c-diamide Cobeta-adenosyltransferase | ATP + Cob(I)yrinate diamide <=> Adenosyl cobyrinate diamide + Triphosphate | cytosol_0 | 2.5.1.17 | TBhypo3815_CDS_3208 | -
rxn04413_c0: rxn04413 | Adenosyl cobinamide + GTP <=> H+ + Adenosyl cobinamide phosphate + GDP | cytosol_0 | 2.7.1.156 | TBhypo3815_CDS_3772 or TBhypo3815_CDS_3443 | -
rxn03537_c0: Adenosyl cobinamide phosphate guanyltransferase | H+ + Adenosyl cobinamide phosphate + GTP <=> Adenosylcobinamide-GDP + PPi | cytosol_0 | 2.7.7.62 | TBhypo3815_CDS_3772 or TBhypo3815_CDS_3443 | -
rxn03536_c0: Adenosyl cobinamide kinase | ATP + Adenosyl cobinamide <=> H+ + Adenosyl cobinamide phosphate + ADP | cytosol_0 | 2.7.1.156 | TBhypo3815_CDS_3772 or TBhypo3815_CDS_3443 | -
rxn01629_c0: (S)-4-Amino-5-oxopentanoate 4,5-aminomutase | 5-Aminolevulinate <=> L-Glutamate1-semialdehyde | cytosol_0 | 5.4.3.8 | TBhypo3815_CDS_1000 or TBhypo3815_CDS_5150 or TBhypo3815_CDS_3705 or TBhypo3815_CDS_3213 or TBhypo3815_CDS_4887 or TBhypo3815_CDS_4177 or TBhypo3815_CDS_2766 | -
rxn06591_c0: L-glutamate-semialdehyde: NADP+ | H+ + L-Glutamyl-tRNA-Glu + NADPH <=> NADP + tRNA-Glu + L-Glutamate1-semialdehyde | cytosol_0 | 1.2.1.70 | TBhypo3815_CDS_4382 | -
rxn06937_c0: L-Glutamate:tRNA(Glu) ligase (AMP-forming) | H+ + ATP + tRNA-Glu + L-Glutamate => AMP + L-Glutamyl-tRNA-Glu + PPi | cytosol_0 | 6.1.1.24 | TBhypo3815_CDS_3238 | -
rxn06979_c0: rxn06979 | 2 ATP + 2 H2O + 2 L-Glutamine + Cobyrinate <=> 2 H+ + 2 Phosphate + Cob(II)yrinate diamide + 2 L-Glutamate + 2 ADP | cytosol_0 | 6.3.1.- | TBhypo3815_CDS_4814 | -
rxn02264_c0: Hydroxymethylbilane hydro-lyase(cyclizing) | Hydroxymethylbilane <=> UroporphyrinogenIII + H2O | cytosol_0 | 4.2.1.75 | TBhypo3815_CDS_3716 | -
rxn02287_c0: S-Adenosyl-L-methionine:uroporphyrin-III C-methyltransferase | UroporphyrinogenIII + 2 S-Adenosyl-L-methionine <=> 2 H+ + 2 S-Adenosyl-homocysteine + Precorrin 2 | cytosol_0 | 2.1.1.107 | TBhypo3815_CDS_3716 | -
rxn02774_c0: S-Adenosyl-L-methionine:uroporphyrin-III C-methyltransferase | NAD + Precorrin 2 <=> H+ + NADH + Sirohydrochlorin | cytosol_0 | 1.3.1.76 | TBhypo3815_CDS_3716 | -
rxn02288_c0: Uroporphyrinogen-III carboxy-lyase | UroporphyrinogenIII + 4 H+ <=> CoproporphyrinogenIII + 4 CO2 | cytosol_0 | 4.1.1.37 | TBhypo3815_CDS_2538 | -
rxn02303_c0: Coproporphyrinogen:oxygen oxidoreductase(decarboxylating) | 2 H+ + CoproporphyrinogenIII + O2 <=> 2 H2O + 2 CO2 + ProtoporphyrinogenIX | cytosol_0 | 1.3.3.3 | TBhypo3815_CDS_4187 | -
rxn02304_c0: Protoporphyrinogen-IX:oxygen oxidoreductase | 3 O2 + 2 ProtoporphyrinogenIX <=> 6 H2O + 2 Protoporphyrin | cytosol_0 | 1.3.3.4 | TBhypo3815_CDS_2536 | -
rxn00224_c0: Protoporphyrin ferro-lyase | Fe2+ + Protoporphyrin <=> Heme + 2 H+ | cytosol_0 | 4.99.1.1 | TBhypo3815_CDS_2537 | -
rxn08707_c0: Heme O synthase | Heme + H2O + Farnesyldiphosphate <=> PPi + hemeO | cytosol_0 | 2.5.1.- | TBhypo3815_CDS_2542 | -